De Novo Triacylglycerol Biosynthesis TG(20:2(11Z,14Z)/18:3(9Z,12Z,15Z)/20:5(5Z,8Z,11Z,14Z,17Z)) (PW142785)

Organism: Mus musculus
Category: Metabolic
Propagated by homology from PW035536

Description:
A triglyceride (TG, triacylglycerol, TAG, or triacylglyceride) is an ester derived from glycerol and three fatty acids. Triglycerides are the main constituents of body fat in humans and other animals, as well as vegetable fat. They are also present in the blood to enable the bidirectional transference of adipose fat and blood glucose from the liver, and are a major component of human skin oils. (Wikipedia) De novo biosynthesis of triglycerides is also known as the phosphatidic acid pathway, and it is mainly associated with the liver and adipose tissue. All membrane-localized enzymes are coloured dark green in the image. First, dihydroxyacetone phosphate (or glycerone phosphate) from glycolysis is used by the cytosolic enzyme glycerol-3-phosphate dehydrogenase [NAD(+)] to synthesize sn-glycerol 3-phosphate. Second, the mitochondrial outer membrane enzyme glycerol-3-phosphate acyltransferase esterifies an acyl-group to the sn-1 position of sn-glycerol 3-phosphate to form 1-acyl-sn-glycerol 3-phosphate (lysophosphatidic acid or LPA). The next three steps are localized to the endoplasmic reticulum membrane. The enzyme 1-acyl-sn-glycerol-3-phosphate acyltransferase converts LPA into phosphatidic acid (1,2-diacyl-sn-glycerol 3-phosphate) by esterifying an acyl-group to the sn-2 position of the glycerol backbone. Next, magnesium-dependent phosphatidate phosphatase catalyzes the conversion of phosphatidic acid into diacylglycerol. Last, the enzyme diacylglycerol O-acyltransferase synthesizes triacylglycerol from diacylglycerol and a fatty acyl-CoA.

Reactions among these elements:
1. Dihydroxyacetone phosphate + NADH => Glycerol 3-phosphate + NAD; catalysed by Glycerol-3-phosphate dehydrogenase [NAD(+)], cytoplasmic (Gpd1)
2. Eicosadienoyl-CoA + Glycerol 3-phosphate => Coenzyme A + LysoPA(20:2(11Z,14Z)/0:0); catalysed by Glycerol-3-phosphate acyltransferase (Gpam)
3. LysoPA(20:2(11Z,14Z)/0:0) + α-Linolenoyl-CoA => Coenzyme A + PA(20:2(11Z,14Z)/18:3(9Z,12Z,15Z)); catalysed by 1-Acyl-sn-glycerol-3-phosphate acyltransferase
4. PA(20:2(11Z,14Z)/18:3(9Z,12Z,15Z)) + Water => DG(20:2(11Z,14Z)/18:3(9Z,12Z,15Z)/0:0) + Phosphate; catalysed by Phosphatidate phosphatase
5. DG(20:2(11Z,14Z)/18:3(9Z,12Z,15Z)/0:0) + Eicosapentaenoyl-CoA => TG(20:2(11Z,14Z)/18:3(9Z,12Z,15Z)/20:5(5Z,8Z,11Z,14Z,17Z)) + Coenzyme A; catalysed by Diacylglycerol O-acyltransferase

Proteins:
Glycerol-3-phosphate dehydrogenase [NAD(+)], cytoplasmic (Gpd1, P13707); Glycerol-3-phosphate dehydrogenase [NAD(+)], cytoplasmic (Gpd1, Q5DTS5); Glycerol-3-phosphate acyltransferase; 1-acyl-sn-glycerol-3-phosphate acyltransferase

Genes in the diagram:
Gpam, Agpat1, Lpin1, Dgat1

Metabolites:
Coenzyme A; DG(20:2(11Z,14Z)/18:3(9Z,12Z,15Z)/0:0); Dihydroxyacetone phosphate; Eicosadienoyl-CoA; Eicosapentaenoyl-CoA; Glycerol 3-phosphate; Hydrogen Ion; LysoPA(20:2(11Z,14Z)/0:0); NAD; NADH; PA(20:2(11Z,14Z)/18:3(9Z,12Z,15Z)); Phosphate; TG(20:2(11Z,14Z)/18:3(9Z,12Z,15Z)/20:5(5Z,8Z,11Z,14Z,17Z)); Water; α-Linolenoyl-CoA